Lipopolysaccharide biosynthesis in an organism or community that the file does not name
Subsystem of Bdellovibrionota (hariszaf/metabolic_toy_model), a genome-scale metabolic model of an organism or community that the file does not name. It holds 13 reactions and 15 genes.
The model file names no subsystems; reactions are grouped by the subsystem or pathway that their identifiers have in BiGG, VMH, KEGG or MetaCyc, so a group may be only a fragment of its pathway.

1. phosphoenolpyruvate:D-arabinose-5-phosphate C-(1-carboxyvinyl)transferase (phosphate-hydrolysing, 2-carboxy-2-oxoethyl-forming), EC 2.5.1.55, 4.1.2.16
   H2O + Phosphoenolpyruvate + D-Arabinose5-phosphate -> Phosphate + 3-Deoxy-D-manno-octulosonate8-phosphate  (cytosol)
   Genes: ENSB:MNYk6ygHnXhJkZG

2. D-glycero-beta-D-manno-heptose-7-phosphate aldose-ketose-isomerase, EC 5.3.1.28
   Sedoheptulose7-phosphate <-> D-Glycero-D-manno-heptose7-phosphate  (cytosol)
   Genes: ENSB:C-r5GDfV8NtX2hR

3. ATP:D-glycero-beta-D-manno-heptose 7-phosphate 1-phosphotransferase, EC 2.7.1.167
   ATP + D-Glycero-D-manno-heptose7-phosphate -> ADP + H+ + D-Glycero-D-manno-heptose1-7-bisphosphate  (cytosol)
   Genes: ENSB:NqNxy758oXtRD1Q or ENSB:k0OaGKGlA5MpFf8 or ENSB:NqNxy758oXtRD1Q or ENSB:k0OaGKGlA5MpFf8

4. D-glycero-beta-D-manno-heptose 1,7-bisphosphate 7-phosphohydrolase, EC 3.1.3.82
   H2O + D-Glycero-D-manno-heptose1-7-bisphosphate -> Phosphate + D-Glycero-D-manno-heptose1-phosphate  (cytosol)
   Genes: ENSB:nYn_MiB-K2_9EXG

5. ATP:D-glycero-beta-D-manno-heptose 1-phosphate adenylyltransferase, EC 2.7.7.70
   ATP + D-Glycero-D-manno-heptose1-phosphate -> PPi + ADP-D-glycero-D-manno-heptose  (cytosol)
   Genes: ENSB:NqNxy758oXtRD1Q or ENSB:k0OaGKGlA5MpFf8 or ENSB:NqNxy758oXtRD1Q or ENSB:k0OaGKGlA5MpFf8

6. ADP-D-glycero-D-manno-heptose 6-epimerase, EC 5.1.3.20
   ADP-D-glycero-D-manno-heptose <-> ADP-L-glycero-D-manno-heptose  (cytosol)
   Genes: ENSB:YgHI0OMQ92Fz5Gs

7. CTP:3-deoxy-D-manno-octulosonate cytidylyltransferase, EC 2.7.7.38
   CTP + KDO -> PPi + H+ + CMP-KDO  (cytosol)
   Genes: ENSB:olLZPmF3q0Ap_AF or ENSB:hxfC9HRw-sIINnw

8. (R)-3-Hydroxytetradecanoly-[acyl-carrier-protein]:UDP-N-acetyl-glucosamine 3-O-(3-hydroxytetradecanoyl)transferase, EC 2.3.1.129
   UDP-N-acetylglucosamine + H+ + HMA -> UDP-3-O-(beta-hydroxymyristoyl)-N-acetylglucosamine + ACP  (cytosol)
   Genes: ENSB:E5W88yruE-D19Sw or ENSB:9WqYJzm2v1un9kn or ENSB:cJzAlh1XmeZVBL2

9. UDP-3-O-[(3R)-3-hydroxymyristoyl]-N-acetylglucosamine amidohydrolase, EC 3.5.1.108
   H2O + UDP-3-O-(beta-hydroxymyristoyl)-N-acetylglucosamine <-> Acetate + UDP-3-O-(beta-hydroxymyristoyl)-D-glucosamine  (cytosol)
   Genes: ENSB:TSm6E9U48DGQwuN

10. (3R)-3-hydroxymyristoyl-[acyl-carrier protein]:UDP-3-O-[(3R)-3-hydroxymyristoyl]-alpha-D-glucosamine N-acetyltransferase, EC 2.3.1.191
   UDP-3-O-(beta-hydroxymyristoyl)-D-glucosamine + HMA -> UDP-2,3-bis(3-hydroxytetradecanoyl)glucosamine + ACP  (cytosol)
   Genes: ENSB:RolhQ3Egrgdy0se

11. UDP-2,3-bis(3-hydroxytetradecanoyl)glucosamine:2,3-bis-(3-hydroxytetradecanoyl)-alpha-D-glucosaminyl-1-phosphate 2,3-bis(3-hydroxytetradecanoyl)-glucosaminyltransferase, EC 2.4.1.182
   UDP-2,3-bis(3-hydroxytetradecanoyl)glucosamine + Lipid X <-> UDP + Lipid A disaccharide  (cytosol)
   Genes: ENSB:x55-KtMvxftwrNU

12. ATP:2,3,2',3'-tetrakis(3-hydroxytetradecanoyl)-D-glucosaminyl-beta-D-1,6-glucosaminyl-alpha-phosphate 4-O'-phosphotransferase, EC 2.7.1.130
   ATP + Lipid A disaccharide -> ADP + H+ + Lipid IV(A)  (cytosol)
   Genes: ENSB:cI4ajzB1vc0MIZx

13. D-glycero-alpha-D-manno-heptose 7-phosphate aldose-ketose-isomerase, EC 5.3.1.28
   Sedoheptulose7-phosphate <-> (5R)-5-[(1R)-1-hydroxy-2-(phosphonatooxy)ethyl]-alpha-D-lyxopyranose  (cytosol)
   Genes: ENSB:C-r5GDfV8NtX2hR

Genes: ENSB:cI4ajzB1vc0MIZx, ENSB:MNYk6ygHnXhJkZG, ENSB:NqNxy758oXtRD1Q, ENSB:k0OaGKGlA5MpFf8, ENSB:nYn_MiB-K2_9EXG, ENSB:x55-KtMvxftwrNU, ENSB:RolhQ3Egrgdy0se, ENSB:C-r5GDfV8NtX2hR, ENSB:TSm6E9U48DGQwuN, ENSB:olLZPmF3q0Ap_AF, ENSB:hxfC9HRw-sIINnw, ENSB:E5W88yruE-D19Sw, ENSB:9WqYJzm2v1un9kn, ENSB:cJzAlh1XmeZVBL2, ENSB:YgHI0OMQ92Fz5Gs